One subsystem of bin2_IDBA_re-assembly_contigs.fa_assembly.RAST.mdl (vicru93/Community-scale-metabolic-modelling-in-AD), a genome-scale metabolic model of an organism or community that the file does not name: 4 reactions and 4 genes.
The model file names no subsystems; reactions are grouped by the subsystem or pathway that their identifiers have in BiGG, VMH, KEGG or MetaCyc, so a group may be only a fragment of its pathway.

- 2-Oxoglutarate + L-Isoleucine ⇌ L-Glutamate + 3MOP in the cytosol. L-Isoleucine:2-oxoglutarate aminotransferase (EC 2.6.1.42), encoded by bin2_IDBA_re-assembly_contigs.fa_assembly.RAST.CDS.2191_mRNA and bin2_IDBA_re-assembly_contigs.fa_assembly.RAST.CDS.2191.
- 2-Oxoglutarate + L-Valine ⇌ L-Glutamate + 3-Methyl-2-oxobutanoate in the cytosol. L-Valine:2-oxoglutarate aminotransferase (EC 2.6.1.6, 2.6.1.42), encoded by bin2_IDBA_re-assembly_contigs.fa_assembly.RAST.CDS.2191_mRNA and bin2_IDBA_re-assembly_contigs.fa_assembly.RAST.CDS.2191.
- 2-Oxoglutarate + L-Leucine ⇌ L-Glutamate + 4MOP in the cytosol. L-Leucine:2-oxoglutarate aminotransferase (EC 2.6.1.6, 2.6.1.67, 2.6.1.42), encoded by bin2_IDBA_re-assembly_contigs.fa_assembly.RAST.CDS.2191_mRNA and bin2_IDBA_re-assembly_contigs.fa_assembly.RAST.CDS.2191.
- Acetyl-CoA + Propionyl-CoA ⇌ CoA + 2-Methylacetoacetyl-CoA in the cytosol. acetyl-CoA:propanoyl-CoA 2-C-acetyltransferase (EC 2.3.1.9, 2.3.1.16), encoded by bin2_IDBA_re-assembly_contigs.fa_assembly.RAST.CDS.2361 and bin2_IDBA_re-assembly_contigs.fa_assembly.RAST.CDS.2361_mRNA.

Subsystem: Valine, leucine and isoleucine degradation